E. coli iJR904 (bioasp/meneco-pp): Pyruvate metabolism
Organism: an organism or community that the file does not name
6 reactions.
The model file names no subsystems; reactions are grouped by the subsystem or pathway that their identifiers have in BiGG, VMH, KEGG or MetaCyc, so a group may be only a fragment of its pathway.

1. Acetate kinase (ACKr), EC 2.7.2.1, 2.7.2.15
   Acetate + ATP C10H12N5O13P3 <=> ADP C10H12N5O10P2 + Acetyl phosphate  (cytosol)

2. Phosphotransacetylase (PTAr), EC 2.3.1.8
   Acetyl-CoA + Phosphate <=> Acetyl phosphate + CoA  (cytosol)

3. Acetyl-CoA synthetase (ACS), EC 6.2.1.1
   Acetate + ATP C10H12N5O13P3 + CoA => Diphosphate + AMP C10H12N5O7P + Acetyl-CoA  (cytosol)

4. Pyruvate synthase (POR5)
   CoA + 2 Flavodoxin semi oxidized + Pyruvate <=> CO2 + H+ + 2 Flavodoxin reduced + Acetyl-CoA  (cytosol)

5. D-lactate dehydrogenase (LDH_D), EC 1.1.1.28
   lac-D + NAD+ <=> Pyruvate + H+ + NADH  (cytosol)

6. Pyruvate formate lyase (PFL), EC 2.3.1.54
   CoA + Pyruvate => Formate + Acetyl-CoA  (cytosol)